One subsystem of akk_GCF_018847015.1 (Zhangjyfree/fast-mic-manuscript), a genome-scale metabolic model of an organism or community that the file does not name: 14 reactions and 4 genes.

1. L-arogenate hydro-lyase (decarboxylating; L-phenylalanine-forming), EC 4.2.1.51
   H+ + Pretyrosine => H2O + CO2 + L-Phenylalanine  (cytosol)
   Genes: NZ_CP072018_1_9

2. L-Phenylalanine:2-oxoglutarate aminotransferase, EC 2.6.1.1, 2.6.1.57, 2.6.1.27
   2-Oxoglutarate + L-Phenylalanine <=> L-Glutamate + Phenylpyruvate  (cytosol)
   Genes: NZ_CP072018_1_154 or NZ_CP072018_1_2164 or NZ_CP072018_1_2509

3. L-Aspartate:2-oxoglutarate aminotransferase, EC 2.6.1.1, 2.6.1.57, 2.6.1.27
   2-Oxoglutarate + L-Aspartate <=> Oxaloacetate + L-Glutamate  (cytosol)
   Genes: NZ_CP072018_1_154 or NZ_CP072018_1_2164 or NZ_CP072018_1_2509

4. L-Tryptophan:2-oxoglutarate aminotransferase, EC 2.6.1.1, 2.6.1.57, 2.6.1.27
   2-Oxoglutarate + L-Tryptophan <=> L-Glutamate + Indolepyruvate  (cytosol)
   Genes: NZ_CP072018_1_154 or NZ_CP072018_1_2164 or NZ_CP072018_1_2509

5. L-Tyrosine:2-oxoglutarate aminotransferase, EC 2.6.1.1, 2.6.1.57, 2.6.1.27
   2-Oxoglutarate + L-Tyrosine <=> L-Glutamate + p-hydroxyphenylpyruvate  (cytosol)
   Genes: NZ_CP072018_1_154 or NZ_CP072018_1_2164 or NZ_CP072018_1_2509

6. L-Cysteine:2-oxoglutarate aminotransferase, EC 2.6.1.1, 2.6.1.57, 2.6.1.27
   2-Oxoglutarate + L-Cysteine <=> L-Glutamate + Mercaptopyruvate  (cytosol)
   Genes: NZ_CP072018_1_154 or NZ_CP072018_1_2164 or NZ_CP072018_1_2509

7. L-Cysteate:2-oxoglutarate aminotransferase, EC 2.6.1.1, 2.6.1.57, 2.6.1.27
   2-Oxoglutarate + L-Cysteate <=> L-Glutamate + 3-Sulfopyruvate  (cytosol)
   Genes: NZ_CP072018_1_154 or NZ_CP072018_1_2164 or NZ_CP072018_1_2509

8. 3-Sulfino-L-alanine:2-oxoglutarate aminotransferase, EC 2.6.1.1, 2.6.1.57, 2.6.1.27
   2-Oxoglutarate + 3-Sulfinoalanine <=> L-Glutamate + 3-Sulfinopyruvate  (cytosol)
   Genes: NZ_CP072018_1_154 or NZ_CP072018_1_2164 or NZ_CP072018_1_2509

9. 5-Hydroxy-L-tryptophan:2-oxoglutarate aminotransferase, EC 2.6.1.1, 2.6.1.57, 2.6.1.27
   2-Oxoglutarate + 5-Hydroxy-L-tryptophan <=> L-Glutamate + 5-Hydroxyindolepyruvate  (cytosol)
   Genes: NZ_CP072018_1_154 or NZ_CP072018_1_2164 or NZ_CP072018_1_2509

10. 2-keto-4-methylthiobutyrate transamination, EC 2.6.1.1, 2.6.1.57, 2.6.1.27
   L-Glutamate + 4-methylthio 2-oxobutyrate <=> L-Methionine + 2-Oxoglutarate  (cytosol)
   Genes: NZ_CP072018_1_154 or NZ_CP072018_1_2164 or NZ_CP072018_1_2509

11. L-erythro-4-Hydroxyglutamate:2-oxoglutarate aminotransferase, EC 2.6.1.1, 2.6.1.57, 2.6.1.27
   2-Oxoglutarate + (2S,4R)-2-amino-4-hydroxypentanedioate <=> L-Glutamate + (2R)-2-hydroxy-4-oxopentanedioate  (cytosol)
   Genes: NZ_CP072018_1_154 or NZ_CP072018_1_2164 or NZ_CP072018_1_2509

12. L-arogenate:2-oxoglutarate aminotransferase, EC 2.6.1.1, 2.6.1.57, 2.6.1.27
   Oxaloacetate + Pretyrosine <=> L-Aspartate + Prephenate  (cytosol)
   Genes: NZ_CP072018_1_154 or NZ_CP072018_1_2164 or NZ_CP072018_1_2509

13. prephenate hydro-lyase (decarboxylating; phenylpyruvate-forming), EC 4.2.1.51
   H+ + Prephenate => H2O + CO2 + Phenylpyruvate  (cytosol)
   Genes: NZ_CP072018_1_9

14. Chorismate pyruvatemutase, EC 5.4.99.5
   Chorismate => Prephenate  (cytosol)
   Genes: NZ_CP072018_1_9

Subsystem: L-phenylalanine biosynthesis I